Purine metabolism in Thermoanaerobacter sp. X514
Subsystem of Thermoanaerobacter sp. X514 (ModelSEED/ProjectNotebooks), a genome-scale metabolic model of Thermoanaerobacter sp. X514. It holds 52 reactions and 30 genes.
The model file names no subsystems; reactions are grouped by the subsystem or pathway that their identifiers have in BiGG, VMH, KEGG or MetaCyc, so a group may be only a fragment of its pathway.

reaction | equation | compartment | EC | gene rule | PMID
5-Phosphoribosylamine:pyrophosphate phosphoribosyltransferase | L-Glutamine + H2O + PRPP → L-Glutamate + PPi + 5-Phosphoribosylamine | cytosol | 2.4.2.14 | peg_506 | -
5-Phospho-D-ribosylamine:glycine ligase (ADP-forming) | ATP + Glycine + 5-Phosphoribosylamine → ADP + H+ + Phosphate + GAR | cytosol | 6.3.4.13 | peg_510 | -
10-Formyltetrahydrofolate:5'-phosphoribosylglycinamide | 10-Formyltetrahydrofolate + GAR ⇌ N-Formyl-GAR + H+ + Tetrahydrofolate | cytosol | 2.1.2.2 | peg_508 | -
10-Formyltetrahydrofolate:5'-phosphoribosyl-5-amino-4- | 10-Formyltetrahydrofolate + AICAR ⇌ FAICAR + Tetrahydrofolate | cytosol | 2.1.2.3 | peg_509 | -
IMP 1,2-hydrolase (decyclizing) | H2O + IMP ⇌ FAICAR | cytosol | 2.1.2.3, 3.5.4.10 | peg_509 | -
5'-Phosphoribosylformylglycinamide:L-glutamine amido-ligase | L-Glutamine + N-Formyl-GAR + H2O + ATP → ADP + L-Glutamate + H+ + 5'-Phosphoribosylformylglycinamidine + Phosphate | cytosol | 6.3.5.3 | peg_503 and peg_504 and peg_505 | -
2-(Formamido)-N1-(5-phosphoribosyl)acetamidine cyclo-ligase | ATP + 5'-Phosphoribosylformylglycinamidine ⇌ ADP + H+ + AIR + Phosphate | cytosol | 6.3.3.1 | peg_507 | -
Guanosine 5'-triphosphate pyrophosphohydrolase | H2O + GTP → GMP + PPi | cytosol | 3.6.1.19, 3.6.1.8 | peg_669 | -
Guanosine 5'-monophosphate phosphohydrolase | H2O + GMP → H+ + Guanosine + Phosphate | cytosol | 3.1.3.5 | peg_265 | -
guanosine:orthophosphate ribosyltransferase | H+ + Guanosine + Phosphate ⇌ Ribose 1-phosphate + Guanine | cytosol | 2.4.2.1, 2.4.2.15 | peg_1286 | -
GMP:pyrophosphate phosphoribosyltransferase | Guanine + PRPP → GMP + PPi | cytosol | 2.4.2.22, 2.4.2.7, 2.4.2.8 | peg_771 | -
ATP:(d)GMP phosphotransferase | ATP + GMP ⇌ GDP + ADP | cytosol | 2.7.4.8 | peg_1723 | -
Deoxyguanosine:orthophosphate ribosyltransferase | Deoxyguanosine + H+ + Phosphate ⇌ Guanine + deoxyribose-1-phosphate | cytosol | 2.4.2.1, 2.4.2.4 | peg_1286 | -
Deoxyadenosine:orthophosphate ribosyltransferase | H+ + Deoxyadenosine + Phosphate ⇌ Adenine + deoxyribose-1-phosphate | cytosol | 2.4.2.1 | peg_1286 | -
AMP:pyrophosphate phosphoribosyltransferase | Adenine + PRPP → AMP + PPi | cytosol | 2.4.2.7, 2.4.2.8 | peg_1431 or peg_568 | -
Adenosine:orthophosphate ribosyltransferase | H+ + Adenosine + Phosphate ⇌ Adenine + Ribose 1-phosphate | cytosol | 2.4.2.1 | peg_1286 | -
Xanthosine:orthophosphate ribosyltransferase | Xanthosine + H+ + Phosphate ⇌ Ribose 1-phosphate + XAN | cytosol | 2.4.2.-, 2.4.2.1 | peg_1286 | -
XMP:pyrophosphate phosphoribosyltransferase | XAN + PRPP → XMP + PPi | cytosol | 2.4.2.22, 2.4.2.8 | peg_771 | -
Xanthosine-5'-phosphate:L-glutamine amido-ligase (AMP-forming) | L-Glutamine + H2O + ATP + XMP → L-Glutamate + H+ + AMP + GMP + PPi | cytosol | 6.3.5.2 | peg_499 | -
IMP:NAD+ oxidoreductase | H2O + IMP + NAD ⇌ NADH + H+ + XMP | cytosol | 1.1.1.205 | peg_498 | -
Xanthosine 5'-phosphate phosphohydrolase | H2O + XMP → Xanthosine + H+ + Phosphate | cytosol | 3.1.3.5 | peg_265 | -
inosine:orthophosphate ribosyltransferase | Inosine + H+ + Phosphate ⇌ Ribose 1-phosphate + HYXN | cytosol | 2.4.2.1, 2.4.2.15 | peg_1286 | -
IMP:pyrophosphate phosphoribosyltransferase | HYXN + PRPP → IMP + PPi | cytosol | 2.4.2.8 | peg_771 | -
Inosine 5'-monophosphate phosphohydrolase | H2O + IMP → Inosine + H+ + Phosphate | cytosol | 3.1.3.5, 3.1.3.99 | peg_265 | -
IMP:L-aspartate ligase (GDP-forming) | L-Aspartate + GTP + IMP → GDP + Adenylosuccinate + 2 H+ + Phosphate | cytosol | 6.3.4.4 | peg_2290 | -
N6-(1,2-Dicarboxyethyl)AMP AMP-lyase | Adenylosuccinate ⇌ Fumarate + AMP | cytosol | 4.3.2.2 | peg_1582 | -
1-(5'-Phosphoribosyl)-5-amino-4-(N-succinocarboxamide)-imidazole | SAICAR ⇌ Fumarate + AICAR | cytosol | 4.3.2.2 | peg_1582 | -
Deoxyinosine:orthophosphate ribosyltransferase | H+ + Phosphate + Deoxyinosine ⇌ HYXN + deoxyribose-1-phosphate | cytosol | 2.4.2.1, 2.4.2.4 | peg_1286 | -
2'-Deoxyinosine-5'-triphosphate pyrophosphohydrolase | H2O + dITP → dIMP + PPi | cytosol | 3.6.1.-, 3.6.1.19 | peg_669 | -
ATP:nucleoside-diphosphate phosphatransferase | ATP + IDP ⇌ ADP + ITP | cytosol | 2.7.4.6 | peg_2173 | -
Inosine 5'-triphosphate pyrophosphohydrolase | H2O + ITP → IMP + PPi | cytosol | 3.6.1.-, 3.6.1.19, 3.6.1.8 | peg_669 | -
1-(5-Phospho-D-ribosyl)-5-amino-4-imidazolecarboxylate carboxy-lyase | H+ + 5'-Phosphoribosyl-4-carboxy-5-aminoimidazole → AIR + CO2 | cytosol | 4.1.1.21 | peg_419 or peg_418 or peg_501 | -
ADPribose ribophosphohydrolase | H2O + ADPribose → AMP + ribose-5-phosphate | cytosol | 3.6.1.-, 3.6.1.13, 3.6.1.21 | peg_1256 or peg_1515 | -
ATP:carbamate phosphotransferase | ATP + NH3 + CO2 ⇌ ADP + H+ + Carbamoylphosphate | cytosol | 2.7.2.2 | peg_471 | -
Adenosine 5'-monophosphate phosphohydrolase | H2O + AMP → H+ + Adenosine + Phosphate | cytosol | 3.1.3.5 | peg_265 | -
Ribonucleotide reductase: ATP | ATP + trdrd → H2O + trdox + dATP | cytosol | 1.17.4.2 | peg_1116 | -
ATP:nucleoside-diphosphate phosphatransferase | ATP + dADP ⇌ ADP + dATP | cytosol | 2.7.4.6 | peg_2173 | -
Ribonucleotide reductase: GTP | GTP + trdrd → H2O + trdox + dGTP | cytosol | 1.17.4.2 | peg_1116 | -
2'-Deoxyguanosine 5'-triphosphate pyrophosphohydrolase | H2O + dGTP → dGMP + PPi | cytosol | 3.6.1.-, 3.6.1.19 | peg_669 | -
2'-Deoxyguanosine 5'-monophosphate phosphohydrolase | dGMP + H2O → Deoxyguanosine + H+ + Phosphate | cytosol | 3.1.3.5 | peg_265 | -
dGTP triphosphohydrolase | H2O + dGTP ⇌ Triphosphate + Deoxyguanosine + H+ | cytosol | 3.1.5.1 | peg_1280 | -
ATP:(d)GMP phosphotransferase | dGMP + ATP ⇌ ADP + dGDP | cytosol | 2.7.4.12, 2.7.4.8 | peg_1723 | -
ATP:nucleoside-diphosphate phosphatransferase | dGDP + ATP ⇌ ADP + dGTP | cytosol | 2.7.4.6 | peg_2173 | -
XTP pyrophosphohydrolase | XTP + H2O → XMP + PPi | cytosol | 3.6.1.-, 3.6.1.19, 3.6.1.66 | peg_669 | -
2'-Deoxyadenosine 5'-monophosphate phosphohydrolase | dAMP + H2O → H+ + Deoxyadenosine + Phosphate | cytosol | 3.1.3.5 | peg_265 | -
ATP:AMP phosphotransferase | dAMP + ATP ⇌ ADP + dADP | cytosol | 2.7.4.11, 2.7.4.3 | peg_865 | -
ATP:nucleoside-diphosphate phosphatransferase | GDP + ATP ⇌ ADP + GTP | cytosol | 2.7.4.6 | peg_2173 | -
1-(5-Phosphoribosyl)-5-amino-4-carboxyimidazole:L-aspartate ligase | L-Aspartate + ATP + 5'-Phosphoribosyl-4-carboxy-5-aminoimidazole → ADP + SAICAR + 2 H+ + Phosphate | cytosol | 6.3.2.6 | peg_502 | -
ATP phosphohydrolase (protein-secreting) | H2O + ATP → ADP + H+ + Phosphate | cytosol | 3.6.1.15, 3.6.1.3, 3.6.1.5 | none (spontaneous) | -
ATP:AMP phosphotransferase | ATP + AMP ⇌ 2 ADP | cytosol | 2.7.4.3 | peg_865 | -
rxn04457 | 5-Hydroxy-2-oxo-4-ureido-2,5-dihydro-1H-imidazole-5-carboxylate + H+ → (R)-Allantoin + CO2 | cytosol | - | none (spontaneous) | -
rxn04456 | 5-Hydroxy-2-oxo-4-ureido-2,5-dihydro-1H-imidazole-5-carboxylate + H+ → (S)(+)-Allantoin_C4H6N4O3 + CO2 | cytosol | 4.1.1.- | none (spontaneous) | -

Genes: peg_265, peg_771, peg_499, peg_506, peg_1286, peg_669, peg_2173, peg_507, peg_419, peg_418, peg_501, peg_1256, peg_1515, peg_471, peg_1431, peg_568, peg_508, peg_509, peg_498, peg_2290, peg_1116, peg_503, peg_504, peg_505, peg_1582, peg_1723, peg_865, peg_1280, peg_510, peg_502